One subsystem of IJN1463EXP_duplicated (brsynth/damn_library), a genome-scale metabolic model of Pseudomonas putida KT2440: 15 reactions and 11 genes.
The model file names no subsystems; reactions are grouped by the subsystem or pathway that their identifiers have in BiGG, VMH, KEGG or MetaCyc, so a group may be only a fragment of its pathway.

- 2 Undecaprenyl-diphospho-N-acetylmuramoyl-(N-acetylglucosamine)-L-ala-D-glu-meso-2,6-diaminopimeloyl-D-ala-D-ala [cytosol] => 2 H+ [cytosol] + Two linked disacharide pentapeptide murein units (uncrosslinked, middle of chain) [periplasm] + 2 Undecaprenyl diphosphate [cytosol]. Murein polymerizing transglycosylase, encoded by (pbpC [PP_0572] and ftsW [PP_1336] and murJ [PP_0601]) or (mrcB [PP_4683] and ftsW [PP_1336] and murJ [PP_0601]) or (mrcA [PP_5084] and ftsW [PP_1336] and murJ [PP_0601]) or (mtgA [PP_5107] and ftsW [PP_1336] and murJ [PP_0601]).
- Two linked disacharide pentapeptide murein units (uncrosslinked, middle of chain) => D-Alanine + Two disacharide linked murein units, pentapeptide crosslinked tetrapeptide (A2pm->D-ala) (middle of chain) in the periplasm. Murein crosslinking transpeptidase 1A:(A2pm->D-ala) (periplasm), encoded by mrcA [PP_5084] or mrcB [PP_4683] or mrdA-I [PP_3741] or mrdA-II [PP_4807] or ftsI [PP_1331].
- H2O + Two disacharide linked murein units, pentapeptide crosslinked tetrapeptide (A2pm->D-ala) (middle of chain) => D-Alanine + Two disacharide linked murein units, tetrapeptide corsslinked tetrapeptide (A2pm->D-ala) (middle of chain) in the periplasm. Murein D,D-carboxypeptidase (murein5px4p) (periplasm) (EC 3.4.16.4), encoded by dacA [PP_4803] or dacB [PP_2098].
- H2O + Two disacharide linked murein units, pentapeptide crosslinked tetrapeptide (A2pm->D-ala) (middle of chain) => D-Alanyl-D-alanine + Two disacharide linked murein units, tripeptide crosslinked tetrapeptide (A2pm->D-ala) (middle of chain) in the periplasm. Murein L,D-carboxypeptidase (murein5px4p) (periplasm) (EC 3.4.17.13), no gene assigned.
- Two linked disacharide pentapeptide murein units (uncrosslinked, middle of chain) => D-Alanyl-D-alanine + Two disacharide linked murein units, pentapeptide corsslinked tripeptide (A2pm->A2pm) (middle of chain) in the periplasm. Murein crosslinking transpeptidase 1B:(A2pm->A2pm) (periplasm), encoded by mrcA [PP_5084] or mrcB [PP_4683].
- H2O + Two disacharide linked murein units, pentapeptide corsslinked tripeptide (A2pm->A2pm) (middle of chain) => D-Alanyl-D-alanine + Two disacharide linked murein units, tripeptide crosslinked tripeptide (A2pm->A2pm) (middle of chain) in the periplasm. Murein L,D-carboxypeptidase (murein5px3p) (periplasm) (EC 3.4.17.13), no gene assigned.
- H2O + Two linked disacharide pentapeptide murein units (uncrosslinked, middle of chain) => D-Alanine + Two linked disacharide pentapeptide and tetrapeptide murein units (uncrosslinked, middle of chain) in the periplasm. Murein D,D-carboxypeptidase (murein5p5p) (periplasm) (EC 3.4.16.4), encoded by dacB [PP_2098] or dacA [PP_4803].
- H2O + Two linked disacharide pentapeptide and tetrapeptide murein units (uncrosslinked, middle of chain) => D-Alanine + Two linked disacharide tetrapeptide murein units (uncrosslinked, middle of chain) in the periplasm. Murein D,D-carboxypeptidase (murein5p4p) (periplasm) (EC 3.4.16.4), encoded by dacA [PP_4803] or dacB [PP_2098].
- H2O + Two linked disacharide tetrapeptide murein units (uncrosslinked, middle of chain) => D-Alanine + Two linked disacharide tetrapeptide and tripeptide murein units (uncrosslinked, middle of chain) in the periplasm. Murein L,D-carboxypeptidase (murein4p4p) (periplasm) (EC 3.4.17.13), no gene assigned.
- H2O + Two linked disacharide tetrapeptide and tripeptide murein units (uncrosslinked, middle of chain) => D-Alanine + Two linked disacharide tripeptide murein units (uncrosslinked, middle of chain) in the periplasm. Murein L,D-carboxypeptidase (murein4p3p) (periplasm) (EC 3.4.17.13), no gene assigned.
- H2O + Two linked disacharide pentapeptide murein units (uncrosslinked, middle of chain) => D-Alanyl-D-alanine + Two linked disacharide pentapeptide and tripeptide murein units (uncrosslinked, middle of chain) in the periplasm. Murein L,D-carboxypeptidase (murein5p5p) (periplasm) (EC 3.4.17.13), no gene assigned.
- H2O + Two linked disacharide pentapeptide and tripeptide murein units (uncrosslinked, middle of chain) => D-Alanine + Two linked disacharide tetrapeptide and tripeptide murein units (uncrosslinked, middle of chain) in the periplasm. Murein D,D-carboxypeptidase (murein5p3p) (periplasm) (EC 3.4.16.4), encoded by dacB [PP_2098] or dacA [PP_4803].
- Two linked disacharide pentapeptide murein units (uncrosslinked, middle of chain) [periplasm] + Undecaprenyl-diphospho-N-acetylmuramoyl-(N-acetylglucosamine)-L-ala-D-glu-meso-2,6-diaminopimeloyl-D-ala-D-ala [cytosol] => H+ [cytosol] + Three linked disacharide pentapeptide murein units (uncrosslinked, middle of chain) [periplasm] + Undecaprenyl diphosphate [cytosol]. Murein polymerizing transglycosylase 2 (three linked units), encoded by (pbpC [PP_0572] and ftsW [PP_1336] and murJ [PP_0601]) or (mrcB [PP_4683] and ftsW [PP_1336] and murJ [PP_0601]) or (mrcA [PP_5084] and ftsW [PP_1336] and murJ [PP_0601]) or (mtgA [PP_5107] and ftsW [PP_1336] and murJ [PP_0601]).
- Three linked disacharide pentapeptide murein units (uncrosslinked, middle of chain) => 2 D-Alanine + Three disacharide linked murein units (pentapeptide crosslinked tetrapeptide (A2pm->D-ala) tetrapeptide corsslinked tetrapeptide (A2pm->D-ala)) (middle of chain) in the periplasm. Murein crosslinking transpeptidase 1A:(A2pm->D-ala) (periplasm), encoded by ftsI [PP_1331] or mrcA [PP_5084] or mrdA-I [PP_3741] or mrcB [PP_4683].
- H2O + Three disacharide linked murein units (pentapeptide crosslinked tetrapeptide (A2pm->D-ala) tetrapeptide corsslinked tetrapeptide (A2pm->D-ala)) (middle of chain) => D-Alanine + Three disacharide linked murein units (tetrapeptide crosslinked tetrapeptide (A2pm->D-ala) & tetrapeptide corsslinked tetrapeptide (A2pm->D-ala)) (middle of chain) in the periplasm. Murein D,D-carboxypeptidase (murein5px4px4p) (periplasm) (EC 3.4.16.4), encoded by dacB [PP_2098] or dacA [PP_4803].

Genes: mrcA, mrcB, mrdA-I, mrdA-II, ftsI, dacA, dacB, pbpC, ftsW, murJ, mtgA

Subsystem: Murein Biosynthesis